C_acetobutylicum (DriesClose/Validation-PaRMMoSaHN): reductive acetyl coenzyme A pathway I (homoacetogenic bacteria)
Organism: an organism or community that the file does not name
5 reactions and 4 genes.

1. Formate:tetrahydrofolate ligase (ADP-forming), EC 6.3.4.3
   ATP + Formate + Tetrahydrofolate -> Phosphate + ADP + 10-Formyltetrahydrofolate  (cytosol)
   Genes: BCPNCO_16350
   KEGG R00943; MetaNetX MNXR99672

2. 5,10-Methenyltetrahydrofolate 5-hydrolase(decyclizing), EC 3.5.4.9
   H2O + 5-10-Methenyltetrahydrofolate <-> H+ + 10-Formyltetrahydrofolate  (cytosol)
   Genes: BCPNCO_10700
   KEGG R01655; MetaNetX MNXR101748

3. 5,10-methylenetetrahydrofolate:NADP+ oxidoreductase, EC 1.5.1.5
   NADP + 5-10-Methylenetetrahydrofolate <-> NADPH + 5-10-Methenyltetrahydrofolate  (cytosol)
   Genes: BCPNCO_10700
   KEGG R01220; MetaNetX MNXR101749

4. carbon monoxide dehydrogenase/acetyl-CoA synthase (CODH/ACS), EC 1.2.7.4
   H+ + Acetyl-CoA + H4MPT -> CoA + CO + 5-Methyl-H4MPT  (cytosol)
   Genes: BCPNCO_00640 or BCPNCO_12765

5. carbon-monoxide,water:ferredoxin oxidoreductase, EC 1.2.7.4
   H2O + 2 Oxidizedferredoxin + CO <-> 3 H+ + CO2 + 2 Reducedferredoxin  (cytosol)
   Genes: BCPNCO_00640 or BCPNCO_12765
   KEGG R07157; MetaNetX MNXR110856

Genes: BCPNCO_16350, BCPNCO_10700, BCPNCO_00640, BCPNCO_12765